AGORA2 Enterococcus faecium TX0133C: Reactions with no subsystem
Organism: Enterococcus faecium TX0133C
9 reactions and 15 genes.

- ADP [cytosol] + 4 H+ [extracellular space] + phosphate [cytosol] → ATP [cytosol] + H2O [cytosol] + 3 H+ [cytosol]. ATP synthase (four protons for one ATP) (EC 3.6.3.14), encoded by unknown gene and HMPREF9527_RS01755 and HMPREF9527_RS01765 and unknown gene and HMPREF9527_RS01750 and HMPREF9527_RS01770 and unknown genes and HMPREF9527_RS01760.
- 2 Fe2+ + H+ + NAD+ ⇌ 2 Fe3+ + NADH in the cytosol. Fe2 NAD oxidoreductase, encoded by HMPREF9527_RS11405 or HMPREF9527_RS07905.
- 0.0079397 10-Formyltetrahydrofolate + 0.0079397 2-Demethylmenaquinone 8 + 0.0079397 5-Methyltetrahydrofolate + 0.0079397 acyl carrier protein + 0.0018061 Peptidoglycan polymer (n subunits) + 0.0079397 Adenosylcobalamin + 0.0018061 Anteisoheptadecanoyllipoteichoic acid (n=24), linked, unsubstituted + 0.0018061 Anteisoheptadecanoyllipoteichoic acid (n=24), linked, N-acetyl-D-glucosamine + 0.0018061 Anteisoheptadecanoyllipoteichoic acid (n=24), linked, D-alanine substituted + 0.0018061 Anteisoheptadecanoyllipoteichoic acid (n=24), linked, glucose substituted + 0.26756 L-alanine + 0.0079397 S-Adenosyl-L-methionine + 0.1934 L-arginine + 0.14833 L-asparagine + 0.14833 L-aspartate + 41.2914 ATP + 0.0079397 calcium(2+) + 0.0079397 Chloride + 0.0085871 cardiolipin (tetraoctadecanoyl, n-C18:0) + 0.0085871 cardiolipin (14-methyl-hexadecanoyl, anteiso-C17) + 0.0085871 cardiolipin (15-methyl-hexadecanoyl, iso-C17) + 0.0079397 CoA + 0.0079397 Co2+ + 0.026124 CTP + 0.0079397 Cu2+ + 0.056954 L-cysteine + 0.016744 dATP + 0.010133 dCTP + 0.010133 dGTP + DNA replication + 0.016744 dTTP + 0.0079397 FAD + 0.0079397 Fe2+ + 0.0079397 Fe3+ + 0.261 L-glutamine + 0.261 L-glutamate + 0.40933 Glycine + 0.0018061 glycerol teichoic acid (n=45), linked, unsubstituted + 0.0018061 glycerol teichoic acid (n=45), linked, D-ala substituted + 0.0018061 glycerol teichoic acid (n=45), linked, glucose substituted + 0.0079397 Reduced glutathione + 0.042403 GTP + 41.257 H+ + 0.081948 L-histidine + 0.0018061 Isoheptadecanoyllipoteichoic acid (n=24), linked, unsubstituted + 0.0018061 Isoheptadecanoyllipoteichoic acid (n=24), linked, N-acetyl-D-glucosamine + 0.0018061 Isoheptadecanoyllipoteichoic acid (n=24), linked, D-alanine substituted + 0.0018061 Isoheptadecanoyllipoteichoic acid (n=24), linked, glucose substituted + 0.27043 L-isoleucine + 0.0079397 potassium + 0.34746 L-leucine + 0.3237 L-lysine + 0.1135 L-methionine + 0.0079397 magnesium + 0.0079397 Mn2+ + 0.0079397 Menaquinone 8 + 0.0079397 NAD+ + 0.0079397 NADP+ + 0.0085871 phosphatidylethanolamine (dioctadecanoyl, n-C18:0) + 0.0085871 Phosphatidylethanolamine (14-methyl-hexadecanoyl, anteiso-C17) + 0.0085871 Phosphatidylethanolamine (15-methyl-hexadecanoyl, iso-C17) + 0.0085871 Phosphatidylglycerol (dioctadecanoyl, n-C18:0) + 0.0085871 Phosphatidylglycerol (14-methyl-hexadecanoyl, anteiso-C17) + 0.0085871 Phosphatidylglycerol (15-methyl-hexadecanoyl, iso-C17) + 0.17619 L-phenylalanine + 0.0079397 Protoheme + 0.16103 L-proline + Protein biosynthesis + 0.0079397 Putrescine + 0.0079397 Pyridoxal 5-phosphate + 0.0079397 Ubiquinone-8 + 0.0079397 Riboflavin + RNA transcription + 0.21675 L-serine + 0.0079397 Siroheme + 0.0079397 sulfate + 0.0079397 Spermidine + 0.0018061 Stearoyllipoteichoic acid (n=24), linked, unsubstituted + 0.0018061 Stearoyllipoteichoic acid (n=24), linked, N-acetyl-D-glucosamine + 0.0018061 Stearoyllipoteichoic acid (n=24), linked, D-alanine substituted + 0.0018061 Stearoyllipoteichoic acid (n=24), linked, glucose substituted + 0.0018061 minor teichoic acid (acetylgalactosamine glucose phosphate, n=30) + 0.0079397 5,6,7,8-Tetrahydrofolate + 0.0079397 Thiamine diphosphate + 0.18684 L-threonine + 0.054496 L-tryptophan + 0.11104 L-tyrosine + 0.0018061 Undecaprenyl diphosphate + 0.001806 UDP-D-glucuronate + 0.028225 UTP + 0.30772 L-valine + 0.0079397 Zinc → 0.0072242 Peptidoglycan polymer (n-1 subunits) + 41.257 ADP + 0.0079397 apoprotein + Produced biomass + 0.0079397 Cobinamide + 0.0079397 5,6-Dimethylbenzimidazole + 45.354 H2O + 41.2491 phosphate + 0.1849 Diphosphate in the cytosol. bio1, no gene assigned.
- H+ + NADH + Riboflavin → NAD+ + Reduced riboflavin in the cytosol. flavin reductase (NAD) (EC 1.5.1.36, 1.5.1.41), encoded by HMPREF9527_RS02370.
- Reduced ferredoxin + NADP+ → Oxidized ferredoxin + H+ + NADPH in the cytosol. frdo (EC 1.18.1.2), encoded by E6A31_RS10075.
- H+ + Menaquinone 8 + NADH → Menaquinol 8 + NAD+ in the cytosol. NADH dehydrogenase (menaquinone-8 & 0 protons) (EC 1.6.5.3), encoded by HMPREF9527_RS07460 or E6A31_RS13415 or WP_002287459.1 or E6A31_RS06170.
- H+ + NADH + Ubiquinone-8 → NAD+ + Ubiquinol-8 in the cytosol. NADH dehydrogenase (ubiquinone-8 ) (EC 1.6.5.3), encoded by E6A31_RS06170 or WP_002287459.1 or HMPREF9527_RS07460 or E6A31_RS13415.
- 2-Demethylmenaquinone 8 + H+ + NADH → 2-Demethylmenaquinol 8 + NAD+ in the cytosol. NADH dehydrogenase (demethylmenaquinone-8 & 0 protons) (EC 1.6.5.3), encoded by E6A31_RS06170 or E6A31_RS13415 or HMPREF9527_RS07460 or WP_002287459.1.
- Glycerol 3-phosphate + Chinone ⇌ Dihydroxyacetone phosphate + Hydroquinone in the cytosol. sn-glycerol 3-phosphate:quinone oxidoreductase, encoded by WP_002321437.1 or E6A31_RS10220.